Lactobacillus plantarum strain P31 (Tjmoutinho/Lactobacillus): Methane metabolism
Organism: Lactiplantibacillus plantarum
3 reactions and 5 genes.
The model file names no subsystems; reactions are grouped by the subsystem or pathway that their identifiers have in BiGG, VMH, KEGG or MetaCyc, so a group may be only a fragment of its pathway.

1. ATP:D-fructose-6-phosphate 1-phosphotransferase, EC 2.7.1.11
   ATP + D-fructose-6-phosphate ⇌ ADP + H+ + D-fructose-1,6-bisphosphate  (cytosol)
   Genes: 1590_._328_._peg_._2424 or (1590_._328_._peg_._1521 or 1590_._328_._peg_._2552)

2. D-Fructose-1,6-bisphosphate 1-phosphohydrolase, EC 3.1.3.11
   H2O + D-fructose-1,6-bisphosphate → Phosphate + D-fructose-6-phosphate  (cytosol)
   Genes: 1590_._328_._peg_._2886

3. D-fructose-1,6-bisphosphate D-glyceraldehyde-3-phosphate-lyase (glycerone-phosphate-forming), EC 4.1.2.13
   D-fructose-1,6-bisphosphate ⇌ Glycerone-phosphate + Glyceraldehyde3-phosphate  (cytosol)
   Genes: 1590_._328_._peg_._2483

Genes: 1590_._328_._peg_._2424, 1590_._328_._peg_._1521, 1590_._328_._peg_._2552, 1590_._328_._peg_._2886, 1590_._328_._peg_._2483